Pathway: beta-Lactam resistance - Helicobacter pylori BM012A
KEGG pathway heb01501
Organism: Helicobacter pylori BM012A (Prokaryotes > Bacteria > Campylobacterota > Helicobacter)
The steps and any description are KEGG's general ones. This genome's genes are matched to them by orthology.
Class: Human Diseases > Drug resistance: antimicrobial

The beta-lactam antibiotics are the most widely used group of antibiotics, which exert their effect by interfering with the structural crosslinking of peptidoglycans in bacterial cell walls. Over the past decades, a rapid increase in the number of beta-lactam-resistant clinical isolates is observed. Bacterial resistance to beta-lactam antibiotics can be achieved by any of the following strategies: producing inactivating enzymes called beta-lactamases, altering the beta-lactam targets of penicillin-binding proteins (PBPs), reducing transport of beta-lactams into the periplasmic space via changes in porins, and using the mechanisms for exclusion of beta-lactams by way of efflux pumps. Resistance may result from intrinsic properties of organisms, through gene mutations, and through plasmid- and transposon-specified genes.

## Interactions and regulation (reference wiring, genes placed by orthology)
* Key: -> activation, -| inhibition, => induced expression, =| repressed expression, --- binding, -+- dissociation, ..> indirect effect, -/- lost interaction, ... state change.
* beta-Lactam antibiotics -| U063_0903 [mrcA]; U063_1604 [mrdA]; U063_1595 [ftsI]; the complex of U063_0913 [acrB] + U063_0912 [acrA] + U063_0911 [tolC]/U063_1511 [tolC]

## Genes
* U063_0912: membrane fusion protein MtrC [K03585]
* U063_0913: Acriflavin resistance protein [K18138]
* U063_0911: Outer membrane protein HefA of the HefABC multidrug efflux [K12340]
* U063_1511: hypothetical protein [K12340]
* U063_0903: Multimodular transpeptidase-transglycosylase [K05366; EC 2.4.99.28, 3.4.16.4]
* U063_1604: Cell division protein FtsI [K05515; EC 3.4.16.4]
* U063_1595: Cell division protein FtsI [K03587; EC 3.4.16.4]
